One subsystem of Model Exported from COBRA Toolbox (hongzhonglu/yeast_GEM_multi_omics_analysis), a genome-scale metabolic model of Saccharomyces cerevisiae S288C: 28 reactions and 16 genes.

- oleoyl-CoA + ergosterol -> CoA + ergosteryl oleate in the cytoplasm. acyl-CoA:sterol acyltransferase (oleoyl-CoA:ergosterol), ER membrane, encoded by ARE1 or ARE2. rxnDirection curated (PR #227)
- fecosterol -> episterol in the cytoplasm. C-8 sterol isomerase, encoded by ERG2.
- episterol + H+ + NADPH + oxygen -> ergosta-5,7,24(28)-trien-3beta-ol + 2 H2O + NADP(+) in the cytoplasm. C-5 sterol desaturase, encoded by ERG3.
- NADP(+) + zymosterol intermediate 1c -> CO2 + NADPH + zymosterol intermediate 2 in the cytoplasm. C-3 sterol dehydrogenase, encoded by ERG26. model.S(601,210) curated (PR #222)
- H+ + NADPH + zymosterol intermediate 2 -> NADP(+) + zymosterol in the cytoplasm. C-3 sterol keto reductase (zymosterol), encoded by ERG27.
- oxygen + S-adenosyl-L-methionine + zymosterol -> ergosta-5,7,22,24(28)-tetraen-3beta-ol + H+ + 2 H2O + S-adenosyl-L-homocysteine in the cytoplasm. cholestenol delta-isomerase, lumped reaction, no gene assigned.
- ergosta-5,7,22,24(28)-tetraen-3beta-ol + H+ + NADPH -> ergosterol + NADP(+) in the cytoplasm. C-s24 sterol reductase, encoded by ERG4.
- (S)-2,3-epoxysqualene -> lanosterol in the cytoplasm. lanosterol synthase, encoded by ERG7.
- 2 H+ + lanosterol + 3 NADPH + 3 oxygen -> 4,4-dimethyl-5alpha-cholesta-8,14,24-trien-3beta-ol + formate + 4 H2O + 3 NADP(+) in the cytoplasm. cytochrome P450 lanosterol 14-alpha-demethylase (NADP), encoded by ERG11 and NCP1.
- 4,4-dimethyl-5alpha-cholesta-8,14,24-trien-3beta-ol + H+ + NADPH -> 14-demethyllanosterol + NADP(+) in the cytoplasm. C-14 sterol reductase, encoded by ERG24.
- 14-demethyllanosterol + 5 H+ + 3 oxygen + 6 Ferrocytochrome b5 -> 4beta-methylzymosterol-4alpha-carboxylic acid + 4 H2O + 6 Ferricytochrome b5 in the cytoplasm. C-4 sterol methyl oxidase (4,4-dimethylzymosterol), encoded by ERG25. model.S(601,217) curated (PR #222)
- 4beta-methylzymosterol-4alpha-carboxylic acid + NAD -> 3-dehydro-4-methylzymosterol + CO2 + NADH in the cytoplasm. C-3 sterol dehydrogenase (4-methylzymosterol), encoded by ERG26. model.S(601,211) curated (PR #222)
- 3-dehydro-4-methylzymosterol + H+ + NADPH -> 4alpha-methylzymosterol + NADP(+) in the cytoplasm. C-3 sterol keto reductase (4-methylzymosterol), encoded by ERG27.
- 4alpha-methylzymosterol + H+ + NADPH + oxygen -> H2O + NADP(+) + zymosterol intermediate 1a in the cytoplasm. C-4 methyl sterol oxidase, encoded by ERG25.
- H+ + NADPH + oxygen + zymosterol intermediate 1a -> 2 H2O + NADP(+) + zymosterol intermediate 1b in the cytoplasm. C-4 methyl sterol oxidase, encoded by ERG25.
- NADPH + oxygen + zymosterol intermediate 1b -> H2O + NADP(+) + zymosterol intermediate 1c in the cytoplasm. C-4 methyl sterol oxidase, encoded by ERG25. model.S(601,216) curated (PR #222)
- H+ + NADPH + oxygen + squalene -> (S)-2,3-epoxysqualene + H2O + NADP(+) in the cytoplasm. squalene epoxidase (NADP), encoded by ERG1.
- 2 farnesyl diphosphate + H+ + NADPH -> 2 diphosphate + NADP(+) + squalene in the cytoplasm. squalene synthase, encoded by ERG9.
- ergosteryl palmitoleate + H2O -> ergosterol + H+ + palmitoleate in the cytoplasm. ergosteryl ester hydrolase (16:1), lipid particle, encoded by TGL1 or YEH1.
- H2O + ergosteryl oleate -> ergosterol + H+ + oleate in the cytoplasm. ergosteryl ester hydrolase (18:1), lipid particle, encoded by TGL1 or YEH1.
- H2O + episteryl palmitoleate -> H+ + palmitoleate + episterol in the cytoplasm. episteryl ester hydrolase (16:1), lipid particle, encoded by YEH1.
- H2O + episteryl oleate -> H+ + oleate + episterol in the cytoplasm. episteryl ester hydrolase (18:1), lipid particle, encoded by YEH1.
- H2O + fecosteryl palmitoleate -> fecosterol + H+ + palmitoleate in the cytoplasm. fecosteryl ester hydrolase (16:1), lipid particle, encoded by YEH1.
- H2O + fecosteryl oleate -> fecosterol + H+ + oleate in the cytoplasm. fecosteryl ester hydrolase (18:1), lipid particle, encoded by YEH1.
- H2O + lanosteryl palmitoleate -> H+ + palmitoleate + lanosterol in the cytoplasm. lanosteryl ester hydrolase (16:1), lipid particle, encoded by YEH1.
- H2O + lanosteryl oleate -> H+ + oleate + lanosterol in the cytoplasm. lanosteryl ester hydrolase (18:1), lipid particle, encoded by YEH1.
- H2O + zymosteryl palmitoleate -> H+ + zymosterol + palmitoleate in the cytoplasm. zymosteryl ester hydrolase (16:1), lipid particle, encoded by YEH1.
- H2O + zymosteryl oleate -> H+ + zymosterol + oleate in the cytoplasm. zymosteryl ester hydrolase (18:1), lipid particle, encoded by YEH1.

Subsystem: Steroid biosynthesis